Glycerolipid metabolism in Gardnerella vaginalis
Subsystem of 2702.333 (emmamglass/bacterialvaginosis_interactions), a genome-scale metabolic model of Gardnerella vaginalis. It holds 4 reactions and 6 genes.
The model file names no subsystems; reactions are grouped by the subsystem or pathway that their identifiers have in BiGG, VMH, KEGG or MetaCyc, so a group may be only a fragment of its pathway.
The model names genes by KEGG entries, such as gom:D7316_01316. These are probably homologs, not this organism's own genes.

reaction | equation | compartment | EC | gene rule | PMID
rxn00610_c: Sn-Glycerol-3-Phosphate Phosphohydrolase | Glycerol-3-phosphate + H2O => Glycerol + Phosphate | cytosol | 3.1.3.21 | gom:D7316_01316 or gva:HMPREF0424_0678 | -
rxn06850_c: Phosphatidylglycerol:Membrane-Derived-Oligosaccharide-D-Glucose Glycerophosphotransferase | Diglucosyl-diacylglycerol + Phosphatidylglycerol <=> Glycerophosphoglycoglycerolipid + 1,2-Diacyl-sn-glycerol | cytosol | 2.7.8.20 | clj:CLJU_c08770 | -
rxn06139_c: ATP:1,2-diacylglycerol 3-phosphotransferase | ATP + 1,2-Diacyl-sn-glycerol <=> 1,2-diacyl-sn-glycerol 3-phosphate + ADP + H+ | cytosol | 2.7.1.107 | bado:BBMN23_0398 or apr:Apre_0330 | -
rxn06219_c: UDPglucose:1,2-diacylglycerol 3-D-glucosyltransferase | UDP-glucose + 1,2-Diacyl-sn-glycerol <=> Glcbeta1->3acyl2Gro + UDP | cytosol | 2.4.1.157, 2.4.1.336 | gva:HMPREF0424_1138 | -